Valine, leucine and isoleucine biosynthesis in Bordetella parapertussis Bpp5
Subsystem of KBase model GCF_000317935.1, a genome-scale metabolic model of Bordetella parapertussis Bpp5. It holds 9 reactions and 16 genes.
The model file names no subsystems; reactions are grouped by the subsystem or pathway that their identifiers have in BiGG, VMH, KEGG or MetaCyc, so a group may be only a fragment of its pathway.

- 2-Aceto-2-hydroxybutanoate <=> (R)-3-Hydroxy-3-methyl-2-oxopentanoate in the cytosol. (S)-2-Aceto-2-hydroxybutanoate:NADP+ oxidoreductase (isomerizing) (EC 1.1.1.86, 5.4.99.3), encoded by BN117_3398. KEGG R05069.
- NADP + 2,3-Dihydroxy-3-methylvalerate <=> NADPH + H+ + (R)-3-Hydroxy-3-methyl-2-oxopentanoate in the cytosol. (R)-2,3-Dihydroxy-3-methylpentanoate:NADP+ oxidoreductase (isomerizing) (EC 1.1.1.86), encoded by BN117_3398. KEGG R05068.
- Pyruvate + L-Valine <=> L-Alanine + 3-Methyl-2-oxobutanoate in the cytosol. L-Valine:pyruvate aminotransferase (EC 2.6.1.66), encoded by BN117_3494. KEGG R01215.
- H2O + Acetyl-CoA + 3-Methyl-2-oxobutanoate => CoA + H+ + 2-Isopropylmalate in the cytosol. acetyl-CoA:3-methyl-2-oxobutanoate C-acetyltransferase (thioester-hydrolysing, carboxymethyl-forming) (EC 2.3.3.13, 4.1.3.12), encoded by BN117_0424 and BN117_4471. KEGG R01213.
- 2-Isopropylmalate <=> H2O + 2-Isopropylmaleate in the cytosol. 2-Isopropylmalate hydro-lyase (EC 4.2.1.33), encoded by (BN117_1026 and BN117_2592 and BN117_3773 and BN117_2011) or (BN117_2010 and BN117_3772 and BN117_2591 and BN117_1027) or (BN117_1027 and BN117_2010 and BN117_2591 and BN117_3773 and BN117_3772 and BN117_2592 and BN117_2011 and BN117_1026). KEGG R03968.
- 3-Isopropylmalate <=> H2O + 2-Isopropylmaleate in the cytosol. 3-Isopropylmalate hydro-lyase (EC 4.2.1.33), encoded by (BN117_1026 and BN117_2592 and BN117_3773 and BN117_2011) or (BN117_2010 and BN117_3772 and BN117_2591 and BN117_1027) or (BN117_1027 and BN117_2010 and BN117_2591 and BN117_3773 and BN117_3772 and BN117_2592 and BN117_2011 and BN117_1026). KEGG R04001.
- NAD + 3-Isopropylmalate <=> NADH + H+ + 2-isopropyl-3-oxosuccinate in the cytosol. 3-Isopropylmalate:NAD+ oxidoreductase (EC 1.1.1.85), encoded by BN117_2012 and BN117_3774. KEGG R04426.
- 2,3-Dihydroxy-3-methylvalerate => H2O + 3MOP in the cytosol. (R)-2,3-Dihydroxy-3-methylpentanoate hydro-lyase (EC 4.2.1.9), encoded by BN117_0426 and BN117_0914. KEGG R05070.
- NADP + 2,3-Dihydroxy-isovalerate <=> NADPH + H+ + 2-Oxo-3-hydroxyisovalerate in the cytosol. (R)-2,3-Dihydroxy-3-methylbutanoate:NADP+ oxidoreductase (isomerizing) (EC 1.1.1.86), encoded by BN117_3398. KEGG R04440.